Transport [c, g] in Saccharomyces cerevisiae S288C
Subsystem of Model Exported from COBRA Toolbox (hongzhonglu/yeast_GEM_multi_omics_analysis), a genome-scale metabolic model of Saccharomyces cerevisiae S288C. It holds 15 reactions and 3 genes.

- GDP-alpha-D-mannose (s_0743) + GMP (s_0783) -> GDP-alpha-D-mannose (s_0744) + GMP (s_0782) in the cytoplasm. GDP-mannose antiport, encoded by VRG4.
- GDP-alpha-D-mannose (s_0743) <-> GDP-alpha-D-mannose (s_0744) in the cytoplasm. GDP-alpha-D-mannose transport, encoded by VRG4.
- GDP (s_0740) <-> GDP (s_0739) in the cytoplasm. GDP transport, no gene assigned.
- H+ (s_0794) <-> H+ (s_0797) in the cytoplasm. H+ diffusion, no gene assigned.
- H2O (s_0803) <-> H2O (s_0806) in the cytoplasm. water diffusion, no gene assigned.
- ceramide backbone (s_3721) -> ceramide backbone (s_3722) in the cytoplasm. ceramide transport, no gene assigned. pseudo-reaction part of the SLIMEr formalism (PR #112); units in mg/gDWh
- inositol phosphomannosylinositol phosphoceramide backbone (s_0859) -> inositol phosphomannosylinositol phosphoceramide backbone (s_3723) in the cytoplasm. inositol phosphomannosylinositol phosphoceramide transport, no gene assigned. pseudo-reaction part of the SLIMEr formalism (PR #112); units in mg/gDWh
- inositol-P-ceramide backbone (s_0892) -> inositol-P-ceramide backbone (s_3724) in the cytoplasm. inositol-P-ceramide transport, no gene assigned. pseudo-reaction part of the SLIMEr formalism (PR #112); units in mg/gDWh
- mannosylinositol phosphorylceramide backbone (s_1114) -> mannosylinositol phosphorylceramide backbone (s_3725) in the cytoplasm. mannosylinositol phosphorylceramide transport, no gene assigned. pseudo-reaction part of the SLIMEr formalism (PR #112); units in mg/gDWh
- H2O + Ca(2+) + ATP -> H+ + phosphate + Ca(2+) + ADP in the cytoplasm. Calcium-transporting ATPase 2 (EC 3.6.3.8) (Golgi Ca(2+)-ATPase), encoded by PMR1. added after new annotation (PR #142)
- chloride (s_3926) <-> chloride (s_3778) in the cytoplasm. Anion/proton exchange transporter GEF1 (CLC protein GEF1) (ClC-A) (ClC-Y1) (Voltage-gated chloride channel) [Cleaved into: GEF1 N-terminal; GEF1 C-terminal], encoded by GEF1. added after new annotation (PR #142)
- phosphate (s_1322) <-> phosphate (s_1325) in the cytoplasm. phosphate transport, no gene assigned.
- UDP (s_1538) <-> UDP (s_1539) in the cytoplasm. UDP transport, no gene assigned. added after Gapfilling (PR #185); unknown transporter
- UMP (s_1545) <-> UMP (s_1546) in the cytoplasm. UMP transport, no gene assigned.
- UDP-N-acetyl-alpha-D-glucosamine (s_1544) <-> UDP-N-acetyl-alpha-D-glucosamine (s_4025) in the cytoplasm. UDP-N-acetyl-alpha-D-glucosamine transport, no gene assigned.